Peptidoglycan biosynthesis - Acinetobacter baumannii ZW85-1
KEGG pathway abaz00550
Organism: Acinetobacter baumannii ZW85-1 (Prokaryotes > Bacteria > other Gammaproteobacteria > Acinetobacter)
The steps and any description are KEGG's general ones. This genome's genes are matched to them by orthology.
Class: Metabolism > Glycan biosynthesis and metabolism

Peptidoglycan is a macromolecule made of long aminosugar strands cross-linked by short peptides. It forms the cell wall in bacteria surrounding the cytoplasmic membrane. The glycan strands are typically comprised of repeating N-acetylglucosamine (GlcNAc) and N-acetylmuramic acid (MurNAc) disaccharides. Each MurNAc is linked to a peptide of three to five amino acid residues. Disaccharide subunits are first assembled on the cytoplasmic side of the bacterial membrane on a polyisoprenoid anchor (lipid I and II). Polymerization of disaccharide subunits by transglycosylases and cross-linking of glycan strands by transpeptidases occur on the other side of the membrane. Bacterial cell wall biosynthesis inhibitors form a major class of antibiotics.

## Reactions
  UDP-N-acetyl-alpha-D-glucosamine => UDP-N-acetyl-3-(1-carboxyvinyl)-D-glucosamine. Phosphoenolpyruvate + UDP-N-acetyl-alpha-D-glucosamine <=> UDP-N-acetyl-3-(1-carboxyvinyl)-D-glucosamine + Orthophosphate (R00660, EC 2.5.1.7). Catalysed by UDP-N-acetylglucosamine 1-carboxyvinyltransferase: P795_14285.
  UDP-N-acetyl-3-(1-carboxyvinyl)-D-glucosamine => UDP-N-acetylmuramate. UDP-N-acetylmuramate + NAD+ <=> UDP-N-acetyl-3-(1-carboxyvinyl)-D-glucosamine + NADH + H+ (R03191, EC 1.3.1.98). Catalysed by UDP-N-acetylmuramate dehydrogenase: P795_6750.
  UDP-N-acetylmuramate => UDP-N-acetylmuramoyl-L-alanine. ATP + UDP-N-acetylmuramate + L-Alanine <=> ADP + Orthophosphate + UDP-N-acetylmuramoyl-L-alanine (R03193, EC 6.3.2.8). Catalysed by UDP-N-acetylmuramate--alanine ligase: P795_0740.
  UDP-N-acetylmuramoyl-L-alanine => UDP-N-acetylmuramoyl-L-alanyl-D-glutamate. ATP + UDP-N-acetylmuramoyl-L-alanine + D-Glutamate <=> ADP + Orthophosphate + UDP-N-acetylmuramoyl-L-alanyl-D-glutamate (R02783, EC 6.3.2.9). Catalysed by UDP-N-acetylmuramoylalanine--D-glutamate ligase: P795_16020.
  UDP-N-acetylmuramoyl-L-alanyl-gamma-D-glutamyl-L-lysine + D-Alanyl-D-alanine => UDPMurNAc(oyl-L-Ala-D-gamma-Glu-L-Lys-D-Ala-D-Ala). ATP + UDP-N-acetylmuramoyl-L-alanyl-gamma-D-glutamyl-L-lysine + D-Alanyl-D-alanine <=> ADP + Orthophosphate + UDPMurNAc(oyl-L-Ala-D-gamma-Glu-L-Lys-D-Ala-D-Ala) (R04573, EC 6.3.2.10). Catalysed by UDP-N-acetylmuramoyl-tripeptide--D-alanyl-D-alanine ligase: P795_1405.
  UDPMurNAc(oyl-L-Ala-D-gamma-Glu-L-Lys-D-Ala-D-Ala) + di-trans,poly-cis-Undecaprenyl phosphate => MurAc(oyl-L-Ala-D-gamma-Glu-L-Lys-D-Ala-D-Ala)-diphospho-undecaprenol. UDPMurNAc(oyl-L-Ala-D-gamma-Glu-L-Lys-D-Ala-D-Ala) + di-trans,poly-cis-Undecaprenyl phosphate <=> UMP + MurAc(oyl-L-Ala-D-gamma-Glu-L-Lys-D-Ala-D-Ala)-diphospho-undecaprenol (R05629, EC 2.7.8.13). Catalysed by phospho-N-acetylmuramoyl-pentapeptide-transferase: P795_1410.
  MurAc(oyl-L-Ala-D-gamma-Glu-L-Lys-D-Ala-D-Ala)-diphospho-undecaprenol => Undecaprenyl-diphospho-N-acetylmuramoyl-(N-acetylglucosamine)-L-alanyl-gamma-D-glutamyl-L-lysyl-D-alanyl-D-alanine. MurAc(oyl-L-Ala-D-gamma-Glu-L-Lys-D-Ala-D-Ala)-diphospho-undecaprenol + UDP-N-acetyl-alpha-D-glucosamine <=> Undecaprenyl-diphospho-N-acetylmuramoyl-(N-acetylglucosamine)-L-alanyl-gamma-D-glutamyl-L-lysyl-D-alanyl-D-alanine + UDP (R05662, EC 2.4.1.227). Catalysed by UDP-N-acetylglucosamine--N-acetylmuramyl-(pentapeptide) pyrophosphoryl-undecaprenol N-acetylglucosamine transferase: P795_0735.
  UDP-N-acetylmuramoyl-L-alanyl-D-glutamate => UDP-N-acetylmuramoyl-L-alanyl-gamma-D-glutamyl-meso-2,6-diaminopimelate. ATP + UDP-N-acetylmuramoyl-L-alanyl-D-glutamate + meso-2,6-Diaminoheptanedioate <=> ADP + Orthophosphate + UDP-N-acetylmuramoyl-L-alanyl-gamma-D-glutamyl-meso-2,6-diaminopimelate (R02788, EC 6.3.2.13). Catalysed by UDP-N-acetylmuramoyl-L-alanyl-D-glutamate--2,6-diaminopimelate ligase: P795_1400.
  UDP-N-acetylmuramoyl-L-alanyl-gamma-D-glutamyl-meso-2,6-diaminopimelate + D-Alanyl-D-alanine => UDP-N-acetylmuramoyl-L-alanyl-D-glutamyl-6-carboxy-L-lysyl-D-alanyl-D-alanine. ATP + UDP-N-acetylmuramoyl-L-alanyl-gamma-D-glutamyl-meso-2,6-diaminopimelate + D-Alanyl-D-alanine <=> ADP + Orthophosphate + UDP-N-acetylmuramoyl-L-alanyl-D-glutamyl-6-carboxy-L-lysyl-D-alanyl-D-alanine (R04617, EC 6.3.2.10). Catalysed by UDP-N-acetylmuramoyl-tripeptide--D-alanyl-D-alanine ligase: P795_1405.
  UDP-N-acetylmuramoyl-L-alanyl-D-glutamyl-6-carboxy-L-lysyl-D-alanyl-D-alanine + di-trans,poly-cis-Undecaprenyl phosphate => Undecaprenyl-diphospho-N-acetylmuramoyl-L-alanyl-D-glutamyl-meso-2,6-diaminopimeloyl-D-alanyl-D-alanine. UDP-N-acetylmuramoyl-L-alanyl-D-glutamyl-6-carboxy-L-lysyl-D-alanyl-D-alanine + di-trans,poly-cis-Undecaprenyl phosphate <=> UMP + Undecaprenyl-diphospho-N-acetylmuramoyl-L-alanyl-D-glutamyl-meso-2,6-diaminopimeloyl-D-alanyl-D-alanine (R05630, EC 2.7.8.13). Catalysed by phospho-N-acetylmuramoyl-pentapeptide-transferase: P795_1410.
  Undecaprenyl-diphospho-N-acetylmuramoyl-L-alanyl-D-glutamyl-meso-2,6-diaminopimeloyl-D-alanyl-D-alanine => Undecaprenyl-diphospho-N-acetylmuramoyl-(N-acetylglucosamine)-L-alanyl-D-glutamyl-meso-2,6-diaminopimeloyl-D-alanyl-D-alanine. Undecaprenyl-diphospho-N-acetylmuramoyl-L-alanyl-D-glutamyl-meso-2,6-diaminopimeloyl-D-alanyl-D-alanine + UDP-N-acetyl-alpha-D-glucosamine <=> Undecaprenyl-diphospho-N-acetylmuramoyl-(N-acetylglucosamine)-L-alanyl-D-glutamyl-meso-2,6-diaminopimeloyl-D-alanyl-D-alanine + UDP (R05032, EC 2.4.1.227). Catalysed by UDP-N-acetylglucosamine--N-acetylmuramyl-(pentapeptide) pyrophosphoryl-undecaprenol N-acetylglucosamine transferase: P795_0735.
  UDP-N-acetyl-3-(1-carboxyvinyl)-D-glucosamine => UDP-N-acetylmuramate. UDP-N-acetylmuramate + NADP+ <=> UDP-N-acetyl-3-(1-carboxyvinyl)-D-glucosamine + NADPH + H+ (R03192, EC 1.3.1.98). Catalysed by UDP-N-acetylmuramate dehydrogenase: P795_6750.
  D-Alanine <=> D-Alanyl-D-alanine. ATP + 2 D-Alanine <=> ADP + Orthophosphate + D-Alanyl-D-alanine (R01150, EC 6.3.2.4). Catalysed by D-alanine-D-alanine ligase: P795_0745.
  trans,trans-Farnesyl diphosphate => di-trans,poly-cis-Undecaprenyl diphosphate. trans,trans-Farnesyl diphosphate + 8 Isopentenyl diphosphate <=> di-trans,poly-cis-Undecaprenyl diphosphate + 8 Diphosphate (R06447, EC 2.5.1.31). Catalysed by undecaprenyl diphosphate synthase: P795_6995.
  di-trans,poly-cis-Undecaprenyl diphosphate => di-trans,poly-cis-Undecaprenyl phosphate. di-trans,poly-cis-Undecaprenyl diphosphate + H2O <=> di-trans,poly-cis-Undecaprenyl phosphate + Orthophosphate (R05627, EC 3.6.1.27). Catalysed by undecaprenyl-diphosphatase: P795_3305; undecaprenyl-diphosphatase: P795_14810, P795_17245.

## Other genes on the map
  P795_12765: monofunctional biosynthetic peptidoglycan transglycosylase PBPC [K03814; EC 2.4.99.28]
  P795_1425: putative penicillin binding protein (PonA) [K05366; EC 2.4.99.28, 3.4.16.4]
  P795_5495: penicillin-binding protein 1B [K05365; EC 2.4.99.28, 3.4.16.4]
  P795_16015: cell division protein FtsW [K03588; EC 2.4.99.28]
  P795_5325: rod shape-determining protein RodA [K05837; EC 2.4.99.28]
  P795_12605: penicillin-binding protein 2 [K05515; EC 3.4.16.4]
  P795_1395: penicillin-binding protein 3 [K03587; EC 3.4.16.4]
  P795_4540: penicillin-binding protein 6B [K07258; EC 3.4.16.4]
  P795_4775: D-ala-D-ala-carboxypeptidase [K07258; EC 3.4.16.4]
